iCN718 strain model 470.1574: Pentose phosphate pathway
Organism: Acinetobacter baumannii strain 470.1574
11 reactions and 11 genes.

1. Phosphopentomutase 2 (deoxyribose) (PPM2), EC 5.4.2.7
   2-Deoxy-D-ribose 1-phosphate <=> 2-Deoxy-D-ribose 5-phosphate  (cytosol)

2. Deoxyribose-phosphate aldolase (DRPA), EC 4.1.2.4
   2-Deoxy-D-ribose 5-phosphate => Acetaldehyde + Glyceraldehyde 3-phosphate  (cytosol)

3. Transketolase (TKT1), EC 2.2.1.1
   Alpha-D-Ribose 5-phosphate + D-Xylulose 5-phosphate <=> Glyceraldehyde 3-phosphate + Sedoheptulose 7-phosphate  (cytosol)
   Genes: ABAYE2116 or (ABAYE2823 and ABAYE2824)

4. Transketolase (TKT2), EC 2.2.1.1
   D-Erythrose 4-phosphate + D-Xylulose 5-phosphate <=> D-Fructose 6-phosphate + Glyceraldehyde 3-phosphate  (cytosol)
   Genes: ABAYE2116 or (ABAYE2823 and ABAYE2824)

5. Transaldolase (TALA), EC 2.2.1.2
   Glyceraldehyde 3-phosphate + Sedoheptulose 7-phosphate <=> D-Erythrose 4-phosphate + D-Fructose 6-phosphate  (cytosol)
   Genes: ABAYE1510

6. Gluconokinase (GNK), EC 2.7.1.12
   ATP C10H12N5O13P3 + D-Gluconate => 6-Phospho-D-gluconate + ADP C10H12N5O10P2 + H+  (cytosol)
   Genes: ABAYE3278

7. 6-phosphogluconate dehydratase (EDD), EC 4.2.1.12
   6-Phospho-D-gluconate => 2-Dehydro-3-deoxy-D-gluconate 6-phosphate + H2O  (cytosol)
   Genes: ABAYE3281

8. 2-dehydro-3-deoxy-phosphogluconate aldolase (EDA), EC 4.1.2.14, 4.1.2.55
   2-Dehydro-3-deoxy-D-gluconate 6-phosphate => Glyceraldehyde 3-phosphate + Pyruvate  (cytosol)
   Genes: ABAYE3280

9. Phosphopentomutase (PPM), EC 5.4.2, 5.4.2.2, 5.4.2.7
   Alpha-D-Ribose 1-phosphate <=> Alpha-D-Ribose 5-phosphate  (cytosol)
   Genes: ABAYE2928 or ABAYE3800

10. Ribose-5-phosphate isomerase (RPI), EC 5.3.1.6
   Alpha-D-Ribose 5-phosphate <=> D-Ribulose 5-phosphate  (cytosol)
   Genes: ABAYE1650

11. Ribulose 5-phosphate 3-epimerase (RPE), EC 5.1.3.1
   D-Ribulose 5-phosphate <=> D-Xylulose 5-phosphate  (cytosol)
   Genes: ABAYE3114